Pathway: Cobalamin transport and metabolism - Azotobacter vinelandii CA6
KEGG pathway avd04980
Organism: Azotobacter vinelandii CA6 (Prokaryotes > Bacteria > other Gammaproteobacteria > Azotobacter)
Derived from the reference map by orthology, which does not show that the pathway is active here.
Class: Organismal Systems > Digestive system

[Interactions and regulation (reference wiring, genes placed by orthology)]
  Key: -> activation, -| inhibition, => induced expression, =| repressed expression, --- binding, -+- dissociation, ..> indirect effect, -/- lost interaction, ... state change.
  AvCA6_13380 [MMAB] -> Cob(II)alamin (binding/association)

[Genes]
  AvCA6_13380: Cobalamin adenosyltransferase [K00798; EC 2.5.1.17]
  metH (AvCA6_29240): B12-dependent methionine synthase [K00548; EC 2.1.1.13]
